One subsystem of 210.8698 (emmamglass/PATHGENN), a genome-scale metabolic model of Helicobacter pylori: 3 reactions and 3 genes.
The model file names no subsystems; reactions are grouped by the subsystem or pathway that their identifiers have in BiGG, VMH, KEGG or MetaCyc, so a group may be only a fragment of its pathway.
Identifiers like hex:HPF57_0530 are KEGG genes, often of other species, which seem to stand in for this genome's matching genes.

- H2O + 1-Radyl-2-acyl-sn-glycero-3-phosphocholine <=> Carboxylic acid + 1-Alkyl-sn-glycero-3-phosphocholine + H+ in the cytosol. Plasmanylcholine 2-acylhydrolase (EC 3.1.1.4), encoded by hex:HPF57_0530 or hpyl:HPOK310_0826.
- Plasmenylethanolamine + H2O <=> 1-Alkenylglycerophosphoethanolamine + Carboxylic acid + H+ in the cytosol. Plasmenylethanolamine 2-acylhydrolase (EC 3.1.1.4), encoded by hex:HPF57_0530 or hpyl:HPOK310_0826.
- H2O + Plasmenylethanolamine <=> Aminoethanol + 2-Acyl-1-(1-alkenyl)-sn-glycero-3-phosphate + H+ in the cytosol. R07385 (EC 3.1.4.4), encoded by hmr:Hipma_0927.

Genes: hex:HPF57_0530, hpyl:HPOK310_0826, hmr:Hipma_0927

Subsystem: Ether lipid metabolism